A KEGG organism pathway
Organism: Podospora pseudoanserina (Eukaryotes > Fungi > Ascomycetes > Sordariomycetes) (part 1 of 3)
Projected from a reference pathway through KEGG orthologs, so not all of it need apply to this organism.

Reaction sequence 1:
1. trans,trans-Farnesyl diphosphate <=> Presqualene diphosphate. 2 trans,trans-Farnesyl diphosphate <=> Diphosphate + Presqualene diphosphate (R00702, EC 2.5.1.21). Catalysed by farnesyl-diphosphate farnesyltransferase: ERG9 (QC764_504960).
2. Presqualene diphosphate <=> Squalene. Presqualene diphosphate + NADPH + H+ <=> Diphosphate + Squalene + NADP+ (R02872, EC 2.5.1.21). Catalysed by farnesyl-diphosphate farnesyltransferase: ERG9.
3. Squalene <=> (S)-2,3-Epoxysqualene. Squalene + Oxygen + [Reduced NADPH---hemoprotein reductase] <=> (S)-2,3-Epoxysqualene + [Oxidized NADPH---hemoprotein reductase] + H2O (R02874, EC 1.14.14.17). Catalysed by squalene monooxygenase: ERG1 (QC764_605940).
4. (S)-2,3-Epoxysqualene <=> Lanosterol (R03199, EC 5.4.99.7). Catalysed by lanosterol synthase: ERG7 (QC764_207490).
5. Lanosterol <=> 4,4-Dimethyl-5alpha-cholesta-8,14,24-trien-3beta-ol. Lanosterol + 3 [Reduced NADPH---hemoprotein reductase] + 3 Oxygen <=> 4,4-Dimethyl-5alpha-cholesta-8,14,24-trien-3beta-ol + Formate + 3 [Oxidized NADPH---hemoprotein reductase] + 4 H2O (R05640, EC 1.14.14.154). Catalysed by sterol 14alpha-demethylase: ERG11 (QC764_104470).
6. 4,4-Dimethyl-5alpha-cholesta-8,14,24-trien-3beta-ol <=> 14-Demethyllanosterol. 14-Demethyllanosterol + NADP+ <=> 4,4-Dimethyl-5alpha-cholesta-8,14,24-trien-3beta-ol + NADPH + H+ (R05639, EC 1.3.1.70). Catalysed by Delta14-sterol reductase: ERG24 (QC764_703210).
7. 14-Demethyllanosterol <=> 4alpha-Methylzymosterol-4-carboxylate. 14-Demethyllanosterol + 6 Ferrocytochrome b5 + 3 Oxygen + 6 H+ <=> 4alpha-Methylzymosterol-4-carboxylate + 6 Ferricytochrome b5 + 4 H2O (R07509, EC 1.14.18.9). Catalysed by methylsterol monooxygenase: ERG25 (QC764_606020).
8. 4alpha-Methylzymosterol-4-carboxylate <=> 3-Keto-4-methylzymosterol. 4alpha-Methylzymosterol-4-carboxylate + NADP+ <=> 3-Keto-4-methylzymosterol + NADPH + H+ + CO2 (R07494, EC 1.1.1.170). Catalysed by sterol-4alpha-carboxylate 3-dehydrogenase (decarboxylating): ERG26 (QC764_113320).
9. 3-Keto-4-methylzymosterol <=> 4alpha-Methylzymosterol. 3-Keto-4-methylzymosterol + NADPH + H+ <=> 4alpha-Methylzymosterol + NADP+ (R07495, EC 1.1.1.270). Catalysed by 3-keto steroid reductase: ERG27 (QC764_408110).
10. 4alpha-Methylzymosterol <=> 4alpha-Carboxy-5alpha-cholesta-8,24-dien-3beta-ol. 4alpha-Methylzymosterol + 6 Ferrocytochrome b5 + 3 Oxygen + 6 H+ <=> 4alpha-Carboxy-5alpha-cholesta-8,24-dien-3beta-ol + 6 Ferricytochrome b5 + 4 H2O (R12403, EC 1.14.18.9). Catalysed by methylsterol monooxygenase: ERG25.
11. 4alpha-Carboxy-5alpha-cholesta-8,24-dien-3beta-ol <=> Zymosterone. 4alpha-Carboxy-5alpha-cholesta-8,24-dien-3beta-ol + NADP+ <=> Zymosterone + NADPH + H+ + CO2 (R12404, EC 1.1.1.170). Catalysed by sterol-4alpha-carboxylate 3-dehydrogenase (decarboxylating): ERG26.
12. Zymosterone <=> Zymosterol. Zymosterone + NADPH + H+ <=> Zymosterol + NADP+ (R12405, EC 1.1.1.270). Catalysed by 3-keto steroid reductase: ERG27.
13. Zymosterol <=> Fecosterol. S-Adenosyl-L-methionine + Zymosterol <=> S-Adenosyl-L-homocysteine + Fecosterol (R04427, EC 2.1.1.41). Catalysed by sterol 24-C-methyltransferase: ERG6_1 (QC764_115810), ERG6_2 (QC764_124410).
14. Fecosterol <=> Episterol (R07497). Catalysed by C-8 sterol isomerase: ERG2 (QC764_211010).
15. Episterol <=> 5-Dehydroepisterol. Episterol + 2 Ferrocytochrome b5 + Oxygen + 2 H+ <=> 5-Dehydroepisterol + 2 Ferricytochrome b5 + 2 H2O (R07491, EC 1.14.19.20). Catalysed by Delta7-sterol 5-desaturase: ERG3 (QC764_710650).
16. 5-Dehydroepisterol <=> Ergosta-5,7,22,24(28)-tetraen-3beta-ol. 5-Dehydroepisterol + NADPH + H+ + Oxygen <=> Ergosta-5,7,22,24(28)-tetraen-3beta-ol + NADP+ + 2 H2O (R07506, EC 1.14.19.41). Catalysed by sterol 22-desaturase: QC764_202070, ERG5 (QC764_304420).
17. Ergosta-5,7,22,24(28)-tetraen-3beta-ol <=> Ergosterol. Ergosterol + NADP+ <=> Ergosta-5,7,22,24(28)-tetraen-3beta-ol + NADPH + H+ (R05641, EC 1.3.1.71). Catalysed by Delta24(24(1))-sterol reductase: ERG4 (QC764_202990).
18. Ergosterol => Vitamin D2. Ergosterol + hn <=> Vitamin D2 (R03677). Non-enzymatic.

Reaction sequence 2:
1. Pyruvate <=> (S)-2-Acetolactate. (S)-2-Acetolactate + CO2 <=> 2 Pyruvate (R00226, EC 2.2.1.6). Catalysed by acetolactate synthase I/II/III large subunit: ILV2 (QC764_303200); acetolactate synthase I/III small subunit: ILV6 (QC764_306450).
2. (S)-2-Acetolactate <=> 3-Hydroxy-3-methyl-2-oxobutanoic acid (R05071, EC 1.1.1.86). Catalysed by ketol-acid reductoisomerase: ILV5 (QC764_201050).
3. 3-Hydroxy-3-methyl-2-oxobutanoic acid <=> (R)-2,3-Dihydroxy-3-methylbutanoate. (R)-2,3-Dihydroxy-3-methylbutanoate + NADP+ <=> 3-Hydroxy-3-methyl-2-oxobutanoic acid + NADPH + H+ (R04440, EC 1.1.1.86). Catalysed by ketol-acid reductoisomerase: ILV5.
  Alternative to steps 2-3: (S)-2-Acetolactate => (R)-2,3-Dihydroxy-3-methylbutanoate. (R)-2,3-Dihydroxy-3-methylbutanoate + NADP+ <=> (S)-2-Acetolactate + NADPH + H+ (R04439, EC 1.1.1.86). Catalysed by ketol-acid reductoisomerase: ILV5.
4. (R)-2,3-Dihydroxy-3-methylbutanoate <=> 3-Methyl-2-oxobutanoic acid. (R)-2,3-Dihydroxy-3-methylbutanoate <=> 3-Methyl-2-oxobutanoic acid + H2O (R04441, EC 4.2.1.9). Catalysed by dihydroxy-acid dehydratase: ILV3 (QC764_0034450), QC764_0108150.
5. 3-Methyl-2-oxobutanoic acid <=> L-Valine. L-Valine + 2-Oxoglutarate <=> 3-Methyl-2-oxobutanoic acid + L-Glutamate (R01214, EC 2.6.1.42). Catalysed by branched-chain amino acid aminotransferase: QC764_105690, QC764_209970, BAT2 (QC764_408600).
6. New starting compound: 2-Oxobutanoate <=> (S)-2-Aceto-2-hydroxybutanoate. Pyruvate + 2-Oxobutanoate <=> (S)-2-Aceto-2-hydroxybutanoate + CO2 (R08648, EC 2.2.1.6). Catalysed by acetolactate synthase I/II/III large subunit: ILV2; acetolactate synthase I/III small subunit: ILV6.
7. (S)-2-Aceto-2-hydroxybutanoate <=> (R)-3-Hydroxy-3-methyl-2-oxopentanoate (R05069, EC 1.1.1.86). Catalysed by ketol-acid reductoisomerase: ILV5.
8. (R)-3-Hydroxy-3-methyl-2-oxopentanoate <=> (R)-2,3-Dihydroxy-3-methylpentanoate. (R)-2,3-Dihydroxy-3-methylpentanoate + NADP+ <=> (R)-3-Hydroxy-3-methyl-2-oxopentanoate + NADPH + H+ (R05068, EC 1.1.1.86). Catalysed by ketol-acid reductoisomerase: ILV5.
9. (R)-2,3-Dihydroxy-3-methylpentanoate <=> (S)-3-Methyl-2-oxopentanoic acid. (R)-2,3-Dihydroxy-3-methylpentanoate <=> (S)-3-Methyl-2-oxopentanoic acid + H2O (R05070, EC 4.2.1.9). Catalysed by dihydroxy-acid dehydratase: ILV3, QC764_0108150.
10. (S)-3-Methyl-2-oxopentanoic acid <=> L-Isoleucine. L-Isoleucine + 2-Oxoglutarate <=> (S)-3-Methyl-2-oxopentanoic acid + L-Glutamate (R02199, EC 2.6.1.42). Catalysed by branched-chain amino acid aminotransferase: QC764_105690, QC764_209970, BAT2.

Reaction sequence 3:
1. 5-Phospho-alpha-D-ribose 1-diphosphate <=> 1-(5-Phospho-D-ribosyl)-ATP. 1-(5-Phospho-D-ribosyl)-ATP + Diphosphate <=> ATP + 5-Phospho-alpha-D-ribose 1-diphosphate (R01071, EC 2.4.2.17). Catalysed by ATP phosphoribosyltransferase: HIS1 (QC764_112370).
2. 1-(5-Phospho-D-ribosyl)-ATP <=> Phosphoribosyl-AMP. 1-(5-Phospho-D-ribosyl)-ATP + H2O <=> Phosphoribosyl-AMP + Diphosphate (R04035, EC 3.6.1.31). Catalysed by phosphoribosyl-ATP pyrophosphohydrolase / phosphoribosyl-AMP cyclohydrolase / histidinol dehydrogenase: HIS4 (QC764_111510).
3. Phosphoribosyl-AMP <=> 5-(5-Phospho-D-ribosylaminoformimino)-1-(5-phosphoribosyl)-imidazole-4-carboxamide. Phosphoribosyl-AMP + H2O <=> 5-(5-Phospho-D-ribosylaminoformimino)-1-(5-phosphoribosyl)-imidazole-4-carboxamide (R04037, EC 3.5.4.19). Catalysed by phosphoribosyl-ATP pyrophosphohydrolase / phosphoribosyl-AMP cyclohydrolase / histidinol dehydrogenase: HIS4.
4. 5-(5-Phospho-D-ribosylaminoformimino)-1-(5-phosphoribosyl)-imidazole-4-carboxamide <=> N-(5'-Phospho-D-1'-ribulosylformimino)-5-amino-1-(5''-phospho-D-ribosyl)-4-imidazolecarboxamide (R04640, EC 5.3.1.16). Catalysed by phosphoribosylformimino-5-aminoimidazole carboxamide ribotide isomerase: HIS6 (QC764_701710).
5. N-(5'-Phospho-D-1'-ribulosylformimino)-5-amino-1-(5''-phospho-D-ribosyl)-4-imidazolecarboxamide <=> D-erythro-1-(Imidazol-4-yl)glycerol 3-phosphate. N-(5'-Phospho-D-1'-ribulosylformimino)-5-amino-1-(5''-phospho-D-ribosyl)-4-imidazolecarboxamide + L-Glutamine <=> D-erythro-1-(Imidazol-4-yl)glycerol 3-phosphate + 1-(5'-Phosphoribosyl)-5-amino-4-imidazolecarboxamide + L-Glutamate (R04558, EC 4.3.2.10). Catalysed by imidazole glycerol-phosphate synthase: HIS7 (QC764_213640).
6. D-erythro-1-(Imidazol-4-yl)glycerol 3-phosphate <=> 3-(Imidazol-4-yl)-2-oxopropyl phosphate. D-erythro-1-(Imidazol-4-yl)glycerol 3-phosphate <=> 3-(Imidazol-4-yl)-2-oxopropyl phosphate + H2O (R03457, EC 4.2.1.19). Catalysed by imidazoleglycerol-phosphate dehydratase: HIS3 (QC764_202860).
7. 3-(Imidazol-4-yl)-2-oxopropyl phosphate <=> L-Histidinol phosphate. L-Histidinol phosphate + 2-Oxoglutarate <=> 3-(Imidazol-4-yl)-2-oxopropyl phosphate + L-Glutamate (R03243, EC 2.6.1.9). Catalysed by histidinol-phosphate aminotransferase: HIS5 (QC764_122590).
8. L-Histidinol phosphate <=> L-Histidinol. L-Histidinol phosphate + H2O <=> L-Histidinol + Orthophosphate (R03013, EC 3.1.3.15). Catalysed by histidinol-phosphatase (PHP family): QC764_123030.
9. L-Histidinol <=> L-Histidinal. L-Histidinol + NAD+ <=> L-Histidinal + NADH + H+ (R03012, EC 1.1.1.23). Catalysed by phosphoribosyl-ATP pyrophosphohydrolase / phosphoribosyl-AMP cyclohydrolase / histidinol dehydrogenase: HIS4.
10. L-Histidinal <=> L-Histidine. L-Histidinal + H2O + NAD+ <=> L-Histidine + NADH + H+ (R01163, EC 1.1.1.23). Catalysed by phosphoribosyl-ATP pyrophosphohydrolase / phosphoribosyl-AMP cyclohydrolase / histidinol dehydrogenase: HIS4.

Reaction sequence 4:
1. Glycine <=> 5-Aminolevulinate. Succinyl-CoA + Glycine <=> 5-Aminolevulinate + CoA + CO2 (R00830, EC 2.3.1.37). Catalysed by 5-aminolevulinate synthase: HEM1 (QC764_702200).
2. 5-Aminolevulinate <=> Porphobilinogen. 2 5-Aminolevulinate <=> Porphobilinogen + 2 H2O (R00036, EC 4.2.1.24). Catalysed by porphobilinogen synthase: HEM2 (QC764_201370).
3. Porphobilinogen <=> Hydroxymethylbilane. 4 Porphobilinogen + H2O <=> Hydroxymethylbilane + 4 Ammonia (R00084, EC 2.5.1.61). Catalysed by hydroxymethylbilane synthase: HEM3_1 (QC764_206210).
4. Hydroxymethylbilane <=> Uroporphyrinogen III. Hydroxymethylbilane <=> Uroporphyrinogen III + H2O (R03165, EC 4.2.1.75). Catalysed by uroporphyrinogen-III synthase: HEM4 (QC764_505700).
5. Uroporphyrinogen III <=> Coproporphyrinogen III. Uroporphyrinogen III <=> Coproporphyrinogen III + 4 CO2 (R03197, EC 4.1.1.37). Catalysed by uroporphyrinogen decarboxylase: HEM12 (QC764_107570).
6. Coproporphyrinogen III <=> Protoporphyrinogen IX. Coproporphyrinogen III + Oxygen <=> Protoporphyrinogen IX + 2 CO2 + 2 H2O (R03220, EC 1.3.3.3). Catalysed by coproporphyrinogen III oxidase: HEM13 (QC764_305260).
7. Protoporphyrinogen IX <=> Protoporphyrin. Protoporphyrinogen IX + 3 Oxygen <=> Protoporphyrin + 3 Hydrogen peroxide (R03222, EC 1.3.3.4). Catalysed by protoporphyrinogen/coproporphyrinogen III oxidase: HEM14 (QC764_109550).
8. Protoporphyrin <=> Heme. Protoporphyrin + Fe2+ <=> Heme + 2 H+ (R00310, EC 4.98.1.1). Catalysed by protoporphyrin/coproporphyrin ferrochelatase: HEM15 (QC764_606190).

Reaction sequence 5:
1. Phosphoenolpyruvate + D-Erythrose 4-phosphate <=> 2-Dehydro-3-deoxy-D-arabino-heptonate 7-phosphate. Phosphoenolpyruvate + D-Erythrose 4-phosphate + H2O <=> 2-Dehydro-3-deoxy-D-arabino-heptonate 7-phosphate + Orthophosphate (R01826, EC 2.5.1.54). Catalysed by 3-deoxy-7-phosphoheptulonate synthase: ARO8_1 (QC764_103530), ARO3 (QC764_112560), ARO4 (QC764_403540).
2. 2-Dehydro-3-deoxy-D-arabino-heptonate 7-phosphate <=> 3-Dehydroquinate. 2-Dehydro-3-deoxy-D-arabino-heptonate 7-phosphate <=> 3-Dehydroquinate + Orthophosphate (R03083, EC 4.2.3.4). Catalysed by pentafunctional AROM polypeptide: ARO1 (QC764_605280).
3. 3-Dehydroquinate <=> 3-Dehydroshikimate. 3-Dehydroquinate <=> 3-Dehydroshikimate + H2O (R03084, EC 4.2.1.10). Catalysed by 3-dehydroquinate dehydratase I: QC764_210000; 3-dehydroquinate dehydratase II: QC764_505130; pentafunctional AROM polypeptide: ARO1.
4. 3-Dehydroshikimate <=> Shikimate. Shikimate + NADP+ <=> 3-Dehydroshikimate + NADPH + H+ (R02413, EC 1.1.1.25). Catalysed by pentafunctional AROM polypeptide: ARO1.
5. Shikimate <=> Shikimate 3-phosphate. ATP + Shikimate <=> ADP + Shikimate 3-phosphate (R02412, EC 2.7.1.71). Catalysed by pentafunctional AROM polypeptide: ARO1.
6. Shikimate 3-phosphate <=> 5-O-(1-Carboxyvinyl)-3-phosphoshikimate. Phosphoenolpyruvate + Shikimate 3-phosphate <=> Orthophosphate + 5-O-(1-Carboxyvinyl)-3-phosphoshikimate (R03460, EC 2.5.1.19). Catalysed by pentafunctional AROM polypeptide: ARO1.
7. 5-O-(1-Carboxyvinyl)-3-phosphoshikimate <=> Chorismate. 5-O-(1-Carboxyvinyl)-3-phosphoshikimate <=> Chorismate + Orthophosphate (R01714, EC 4.2.3.5). Catalysed by chorismate synthase: ARO2 (QC764_309770).

Reaction sequence 6:
1. Acetyl-CoA <=> Acetoacetyl-CoA. 2 Acetyl-CoA <=> CoA + Acetoacetyl-CoA (R00238, EC 2.3.1.16, 2.3.1.9). Catalysed by acetyl-CoA C-acetyltransferase: ERG10 (QC764_108990), QC764_601590; acetyl-CoA acyltransferase 1: QC764_0064920, POT1 (QC764_0066030), QC764_300540.
2. Acetoacetyl-CoA + Acetyl-CoA <=> (S)-3-Hydroxy-3-methylglutaryl-CoA. (S)-3-Hydroxy-3-methylglutaryl-CoA + CoA <=> Acetyl-CoA + H2O + Acetoacetyl-CoA (R01978, EC 2.3.3.10). Catalysed by hydroxymethylglutaryl-CoA synthase: ERG13 (QC764_408290).
3. (S)-3-Hydroxy-3-methylglutaryl-CoA <=> (R)-Mevalonate. (R)-Mevalonate + CoA + 2 NADP+ <=> (S)-3-Hydroxy-3-methylglutaryl-CoA + 2 NADPH + 2 H+ (R02082, EC 1.1.1.34). Catalysed by hydroxymethylglutaryl-CoA reductase (NADPH): HMG1 (QC764_104850).
4. (R)-Mevalonate <=> (R)-5-Phosphomevalonate. ATP + (R)-Mevalonate <=> ADP + (R)-5-Phosphomevalonate (R02245, EC 2.7.1.36). Catalysed by mevalonate kinase: ERG12 (QC764_209280).
5. (R)-5-Phosphomevalonate <=> (R)-5-Diphosphomevalonate. ATP + (R)-5-Phosphomevalonate <=> ADP + (R)-5-Diphosphomevalonate (R03245, EC 2.7.4.2). Catalysed by phosphomevalonate kinase: ERG8 (QC764_300710).
6. (R)-5-Diphosphomevalonate <=> Isopentenyl diphosphate. ATP + (R)-5-Diphosphomevalonate <=> ADP + Orthophosphate + Isopentenyl diphosphate + CO2 (R01121, EC 4.1.1.33). Catalysed by diphosphomevalonate decarboxylase: MVD1 (QC764_502620).
7. Isopentenyl diphosphate <=> Dimethylallyl diphosphate (R01123, EC 5.3.3.2). Catalysed by isopentenyl-diphosphate Delta-isomerase: IDI1 (QC764_603020).

Reaction sequence 7:
1. Chorismate <=> Anthranilate. Chorismate + Ammonia <=> Anthranilate + Pyruvate + H2O (R00985, EC 4.1.3.27). Catalysed by anthranilate synthase component I: TRP2_1 (QC764_401890); anthranilate synthase / indole-3-glycerol phosphate synthase / phosphoribosylanthranilate isomerase: TRP3_2 (QC764_710910). Alternatively: Chorismate + L-Glutamine <=> Anthranilate + Pyruvate + L-Glutamate (R00986, EC 4.1.3.27). Catalysed by anthranilate synthase component I: TRP2_1; anthranilate synthase / indole-3-glycerol phosphate synthase / phosphoribosylanthranilate isomerase: TRP3_2.
2. Anthranilate <=> N-(5-Phospho-D-ribosyl)anthranilate. N-(5-Phospho-D-ribosyl)anthranilate + Diphosphate <=> Anthranilate + 5-Phospho-alpha-D-ribose 1-diphosphate (R01073, EC 2.4.2.18). Catalysed by anthranilate phosphoribosyltransferase: TRP4 (QC764_600890).
3. N-(5-Phospho-D-ribosyl)anthranilate <=> 1-(2-Carboxyphenylamino)-1-deoxy-D-ribulose 5-phosphate (R03509, EC 5.3.1.24). Catalysed by anthranilate synthase / indole-3-glycerol phosphate synthase / phosphoribosylanthranilate isomerase: TRP3_2.
4. 1-(2-Carboxyphenylamino)-1-deoxy-D-ribulose 5-phosphate <=> Indoleglycerol phosphate. 1-(2-Carboxyphenylamino)-1-deoxy-D-ribulose 5-phosphate <=> Indoleglycerol phosphate + CO2 + H2O (R03508, EC 4.1.1.48). Catalysed by anthranilate synthase / indole-3-glycerol phosphate synthase / phosphoribosylanthranilate isomerase: TRP3_2.
5. Indoleglycerol phosphate <=> L-Tryptophan. L-Serine + Indoleglycerol phosphate <=> L-Tryptophan + D-Glyceraldehyde 3-phosphate + H2O (R02722, EC 4.2.1.20). Catalysed by tryptophan synthase: TRP3_1 (QC764_311330).

Reaction sequence 8:
1. Acetyl-CoA + Oxaloacetate <=> Citrate. Citrate + CoA <=> Acetyl-CoA + H2O + Oxaloacetate (R00351, EC 2.3.3.1, 2.3.3.5). Catalysed by citrate synthase: CIT1 (QC764_306780), QC764_404230, CIT3 (QC764_610000).
2. Citrate <=> cis-Aconitate. Citrate <=> cis-Aconitate + H2O (R01325, EC 4.2.1.3). Catalysed by aconitate hydratase: ACO1 (QC764_505970).
3. cis-Aconitate <=> Isocitrate. Isocitrate <=> cis-Aconitate + H2O (R01900, EC 4.2.1.3). Catalysed by aconitate hydratase: ACO1.
4. Isocitrate <=> Glyoxylate. Isocitrate <=> Succinate + Glyoxylate (R00479, EC 4.1.3.1). Catalysed by isocitrate/methylisocitrate lyase: ICL1 (QC764_212610), ICL2 (QC764_610010).
5. Acetyl-CoA + Glyoxylate <=> (S)-Malate. (S)-Malate + CoA <=> Acetyl-CoA + H2O + Glyoxylate (R00472, EC 2.3.3.9). Catalysed by malate synthase: ACU9 (QC764_119310).
6. (S)-Malate <=> Oxaloacetate. (S)-Malate + NAD+ <=> Oxaloacetate + NADH + H+ (R00342, EC 1.1.1.37). Catalysed by malate dehydrogenase: MDH1 (QC764_302600), QC764_710620.

Reaction sequence 9:
1. L-Aspartate <=> 4-Phospho-L-aspartate. ATP + L-Aspartate <=> ADP + 4-Phospho-L-aspartate (R00480, EC 2.7.2.4). Catalysed by aspartate kinase: QC764_209650.
2. 4-Phospho-L-aspartate <=> L-Aspartate 4-semialdehyde. L-Aspartate 4-semialdehyde + Orthophosphate + NADP+ <=> 4-Phospho-L-aspartate + NADPH + H+ (R02291, EC 1.2.1.11). Catalysed by aspartate-semialdehyde dehydrogenase: HOM2 (QC764_114990).
3. L-Aspartate 4-semialdehyde <=> L-Homoserine. L-Homoserine + NAD+ <=> L-Aspartate 4-semialdehyde + NADH + H+ (R01773, EC 1.1.1.3). Catalysed by homoserine dehydrogenase: HOM6 (QC764_408260). Alternatively: L-Homoserine + NADP+ <=> L-Aspartate 4-semialdehyde + NADPH + H+ (R01775, EC 1.1.1.3). Catalysed by homoserine dehydrogenase: HOM6.
4. L-Homoserine <=> O-Phospho-L-homoserine. ATP + L-Homoserine <=> ADP + O-Phospho-L-homoserine (R01771, EC 2.7.1.39). Catalysed by homoserine kinase: THR1_1 (QC764_209670).
5. O-Phospho-L-homoserine <=> L-Threonine. O-Phospho-L-homoserine + H2O <=> L-Threonine + Orthophosphate (R01466, EC 4.2.3.1). Catalysed by threonine synthase: QC764_603950.

Reaction sequence 10 (genes listed for only part of it):
1. Geranylgeranyl diphosphate <=> Prephytoene diphosphate. 2 Geranylgeranyl diphosphate <=> Diphosphate + Prephytoene diphosphate (R02065, EC 2.5.1.32). Catalysed by 15-cis-phytoene synthase / lycopene beta-cyclase: QC764_115240.
2. Prephytoene diphosphate <=> 15-cis-Phytoene. Prephytoene diphosphate <=> Diphosphate + 15-cis-Phytoene (R04218, EC 2.5.1.32). Catalysed by 15-cis-phytoene synthase / lycopene beta-cyclase: QC764_115240.
3. 15-cis-Phytoene <=> 15,9'-dicis-Phytofluene. Reaction R09653. No gene is listed for this step.
4. 15,9'-dicis-Phytofluene <=> 9,15,9'-tricis-zeta-Carotene. Reaction R09654. No gene is listed for this step.
5. 9,15,9'-tricis-zeta-Carotene <=> 9,9'-dicis-zeta-Carotene. Reaction R09655. No gene is listed for this step.
6. 9,9'-dicis-zeta-Carotene <=> 7,9,9'-tricis-Neurosporene. Reaction R09656. No gene is listed for this step.
7. 7,9,9'-tricis-Neurosporene <=> 7,9,7',9'-tetracis-Lycopene. Reaction R09658. No gene is listed for this step.
8. 7,9,7',9'-tetracis-Lycopene <=> Lycopene. Reaction R07512. No gene is listed for this step.
9. From the product of step 2: 15-cis-Phytoene <=> all-trans-Phytofluene. 15-cis-Phytoene + Acceptor <=> all-trans-Phytofluene + Reduced acceptor (R09692, EC 1.3.99.30). Catalysed by phytoene desaturase (3,4-didehydrolycopene-forming): AL1 (QC764_115010).
10. all-trans-Phytofluene <=> all-trans-zeta-Carotene. all-trans-Phytofluene + Acceptor <=> all-trans-zeta-Carotene + Reduced acceptor (R04787, EC 1.3.99.30). Catalysed by phytoene desaturase (3,4-didehydrolycopene-forming): AL1.
11. all-trans-zeta-Carotene <=> all-trans-Neurosporene. all-trans-zeta-Carotene + Reduced acceptor + Oxygen <=> all-trans-Neurosporene + 2 H2O + Acceptor (R04798, EC 1.3.99.30). Catalysed by phytoene desaturase (3,4-didehydrolycopene-forming): AL1.
12. all-trans-Neurosporene <=> Lycopene. all-trans-Neurosporene + Reduced acceptor + Oxygen <=> Lycopene + Acceptor + 2 H2O (R04800, EC 1.3.99.30). Catalysed by phytoene desaturase (3,4-didehydrolycopene-forming): AL1.

Reaction sequence 11:
1. 3-Methyl-2-oxobutanoic acid + Acetyl-CoA <=> alpha-Isopropylmalate. alpha-Isopropylmalate + CoA <=> Acetyl-CoA + 3-Methyl-2-oxobutanoic acid + H2O (R01213, EC 2.3.3.13). Catalysed by 2-isopropylmalate synthase: QC764_0019400, LEU4 (QC764_119640).
2. alpha-Isopropylmalate <=> (2R,3S)-3-Isopropylmalate. alpha-Isopropylmalate <=> 2-Isopropylmaleate + H2O (R03968, EC 4.2.1.33). Catalysed by 3-isopropylmalate dehydratase: LEU1 (QC764_303650). Then: (2R,3S)-3-Isopropylmalate <=> 2-Isopropylmaleate + H2O (R04001, EC 4.2.1.33). Catalysed by 3-isopropylmalate dehydratase: LEU1.
3. (2R,3S)-3-Isopropylmalate => 4-Methyl-2-oxopentanoate. (2R,3S)-3-Isopropylmalate + NAD+ <=> (2S)-2-Isopropyl-3-oxosuccinate + NADH + H+ (R04426, EC 1.1.1.85). Catalysed by 3-isopropylmalate dehydrogenase: LEU2 (QC764_708770). Then: 4-Methyl-2-oxopentanoate + CO2 <=> (2S)-2-Isopropyl-3-oxosuccinate (R01652). Non-enzymatic.

Reaction sequence 12:
1. Lycopene <=> 3,4-Dehydrolycopene. Lycopene + Reduced acceptor + Oxygen <=> 3,4-Dehydrolycopene + Acceptor + H2O (R07518, EC 1.3.99.30). Catalysed by phytoene desaturase (3,4-didehydrolycopene-forming): AL1.
2. 3,4-Dehydrolycopene <=> Torulene (R10508, EC 5.5.1.19). Catalysed by 15-cis-phytoene synthase / lycopene beta-cyclase: QC764_115240.
3. Torulene <=> 4'-Apo-beta,psi-caroten-4'-al. Torulene + Oxygen <=> 4'-Apo-beta,psi-caroten-4'-al + 3-Methyl-2-butenal (R09782, EC 1.13.11.59). Catalysed by torulene dioxygenase: QC764_400280.
4. 4'-Apo-beta,psi-caroten-4'-al <=> Neurosporaxanthin. 4'-Apo-beta,psi-caroten-4'-al + NAD+ + H2O <=> Neurosporaxanthin + NADH + H+ (R09783, EC 1.2.1.82). Catalysed by beta-apo-4'-carotenal oxygenase: HFD1 (QC764_402650).

Reaction sequence 13:
1. Chorismate <=> Prephenate (R01715, EC 5.4.99.5). Catalysed by chorismate mutase: ARO7 (QC764_601790).
2. Prephenate <=> Phenylpyruvate. Prephenate <=> Phenylpyruvate + H2O + CO2 (R01373, EC 4.2.1.51). Catalysed by prephenate dehydratase: QC764_708265.
3. Phenylpyruvate <=> L-Phenylalanine. L-Phenylalanine + 2-Oxoglutarate <=> Phenylpyruvate + L-Glutamate (R00694, EC 2.6.1.1, 2.6.1.5, 2.6.1.57, 2.6.1.9). Catalysed by histidinol-phosphate aminotransferase: HIS5; aromatic amino acid aminotransferase I / 2-aminoadipate transaminase: ARO8_2 (QC764_109500); aspartate aminotransferase, cytoplasmic: aat2 (QC764_301780); aspartate aminotransferase, mitochondrial: AAT1 (QC764_311290).

Reaction sequence 14:
1. Dimethylallyl diphosphate + Isopentenyl diphosphate <=> Geranyl diphosphate. Dimethylallyl diphosphate + Isopentenyl diphosphate <=> Diphosphate + Geranyl diphosphate (R01658, EC 2.5.1.1). Catalysed by farnesyl diphosphate synthase: QC764_210620; geranylgeranyl diphosphate synthase, type III: BTS1 (QC764_200610).
2. Geranyl diphosphate + Isopentenyl diphosphate <=> trans,trans-Farnesyl diphosphate. Geranyl diphosphate + Isopentenyl diphosphate <=> Diphosphate + trans,trans-Farnesyl diphosphate (R02003, EC 2.5.1.10). Catalysed by farnesyl diphosphate synthase: QC764_210620; geranylgeranyl diphosphate synthase, type III: BTS1.
3. trans,trans-Farnesyl diphosphate + Isopentenyl diphosphate <=> Geranylgeranyl diphosphate. trans,trans-Farnesyl diphosphate + Isopentenyl diphosphate <=> Diphosphate + Geranylgeranyl diphosphate (R02061, EC 2.5.1.29). Catalysed by geranylgeranyl diphosphate synthase, type III: BTS1.

Reaction sequence 15 (genes listed for only part of it):
1. Malonyl-CoA <=> Norsolorinic acid anthrone. 7 Malonyl-CoA + Hexanoyl-[acp] <=> 7 CoA + Norsolorinic acid anthrone + Acyl-carrier protein + 7 CO2 + 2 H2O (R10239, EC 2.3.1.221). Catalysed by noranthrone synthase: QC764_207410.
2. Norsolorinic acid anthrone <=> Norsolorinic acid. Norsolorinic acid anthrone + Oxygen <=> Norsolorinic acid + H2O (R10224, EC 1.13.12.20). Catalysed by noranthrone monooxygenase: QC764_207280.
3. Norsolorinic acid <=> (1'S)-Averantin. (1'S)-Averantin + NADP+ <=> Norsolorinic acid + NADPH + H+ (R10309, EC 1.1.1.349). Catalysed by norsolorinic acid ketoreductase: QC764_207200, NOR1 (QC764_207370).
4. (1'S)-Averantin <=> (1'S,5'S)-5'-Hydroxyaverantin. (1'S)-Averantin + [Reduced NADPH---hemoprotein reductase] + Oxygen <=> (1'S,5'S)-5'-Hydroxyaverantin + [Oxidized NADPH---hemoprotein reductase] + H2O (R10317, EC 1.14.14.116). Catalysed by averantin hydroxylase: QC764_207340.
5. (1'S,5'S)-5'-Hydroxyaverantin <=> 5'-Oxoaverantin. (1'S,5'S)-5'-Hydroxyaverantin + NAD+ <=> 5'-Oxoaverantin + NADH + H+ (R10310, EC 1.1.1.352). Catalysed by 5'-hydroxyaverantin dehydrogenase: QC764_207330.
6. From the product of step 3: (1'S)-Averantin <=> (1'S,5'R)-5'-Hydroxyaverantin. (1'S)-Averantin + [Reduced NADPH---hemoprotein reductase] + Oxygen <=> (1'S,5'R)-5'-Hydroxyaverantin + [Oxidized NADPH---hemoprotein reductase] + H2O (R10318, EC 1.14.14.116). Catalysed by averantin hydroxylase: QC764_207340.
7. (1'S,5'R)-5'-Hydroxyaverantin <=> 5'-Oxoaverantin. (1'S,5'R)-5'-Hydroxyaverantin + NAD+ <=> 5'-Oxoaverantin + NADH + H+ (R10311, EC 1.1.1.352). Catalysed by 5'-hydroxyaverantin dehydrogenase: QC764_207330.
8. 5'-Oxoaverantin <=> (1'S,5'S)-Averufin. 5'-Oxoaverantin <=> (1'S,5'S)-Averufin + H2O (R10475, EC 4.2.1.142). Catalysed by 5'-oxoaverantin cyclase / versicolorin B synthase: QC764_207270.
9. (1'S,5'S)-Averufin <=> 1'-Hydroxyversicolorone. (1'S,5'S)-Averufin + NADPH + H+ + Oxygen <=> 1'-Hydroxyversicolorone + NADP+ + H2O (R10476). Catalysed by averufin monooxygenase: QC764_207400.
10. 1'-Hydroxyversicolorone <=> Versiconal hemiacetal acetate. 1'-Hydroxyversicolorone + NADPH + H+ + Oxygen <=> Versiconal hemiacetal acetate + NADP+ + H2O (R10477). Catalysed by hydroxyversicolorone monooxygenase: QC764_207220.
11. Versiconal hemiacetal acetate <=> Versiconal. Versiconal hemiacetal acetate + H2O <=> Versiconal + Acetate (R10401, EC 3.1.1.94). Catalysed by versiconal hemiacetal acetate esterase: QC764_207320.
12. Versiconal <=> Versicolorin B. Versiconal <=> Versicolorin B + H2O (R10402, EC 4.2.1.143). Catalysed by 5'-oxoaverantin cyclase / versicolorin B synthase: QC764_207270.
13. Versicolorin B <=> Versicolorin A. Versicolorin B + Oxygen + NADPH + H+ <=> Versicolorin A + NADP+ + 2 H2O (R10479). Catalysed by versicolorin B desaturase: QC764_207290.
14. Versicolorin A <=> 6-Demethylsterigmatocystin (R10481). Catalysed by sterigmatocystin biosynthesis cytochrome P450 monooxygenase: QC764_207260; NADPH-dependent reductase: QC764_207240; oxidoreductase AflX: QC764_207440; oxidoreductase AflY: QC764_207450.
15. 6-Demethylsterigmatocystin <=> Sterigmatocystin. S-Adenosyl-L-methionine + 6-Demethylsterigmatocystin <=> S-Adenosyl-L-homocysteine + Sterigmatocystin (R03112, EC 2.1.1.109). Catalysed by demethylsterigmatocystin 6-O-methyltransferase: QC764_207430.
16. Sterigmatocystin <=> O-Methylsterigmatocystin. Reaction R03111. No gene is listed for this step.
17. O-Methylsterigmatocystin <=> Aflatoxin B1. Reaction R10319. No gene is listed for this step.

Reaction sequence 16 (genes listed for only part of it):
1. L-Glutamate <=> L-Glutamyl-tRNA(Glu). tRNA(Glu) + L-Glutamate + ATP <=> L-Glutamyl-tRNA(Glu) + Diphosphate + AMP (R05578, EC 6.1.1.17). Catalysed by glutamyl-tRNA synthetase: QC764_206610, MSE1 (QC764_705510).
2. L-Glutamyl-tRNA(Glu) <=> (S)-4-Amino-5-oxopentanoate. Reaction R04109. No gene is listed for this step.
3. (S)-4-Amino-5-oxopentanoate <=> 5-Aminolevulinate. 5-Aminolevulinate <=> (S)-4-Amino-5-oxopentanoate (R02272, EC 5.4.3.8). Catalysed by glutamate-1-semialdehyde 2,1-aminomutase: QC764_0065150, QC764_506860.
4. 5-Aminolevulinate <=> Porphobilinogen. Reaction R00036 (HEM2), as in step 2 of reaction sequence 4.
5. Porphobilinogen <=> Hydroxymethylbilane. Reaction R00084 (HEM3_1), as in step 3 of reaction sequence 4.
6. Hydroxymethylbilane <=> Uroporphyrinogen III. Reaction R03165 (HEM4), as in step 4 of reaction sequence 4.
7. Uroporphyrinogen III <=> Coproporphyrinogen III. Reaction R03197 (HEM12), as in step 5 of reaction sequence 4.
8. Coproporphyrinogen III <=> Protoporphyrinogen IX. Reaction R03220 (HEM13), as in step 6 of reaction sequence 4.
9. Protoporphyrinogen IX <=> Protoporphyrin. Reaction R03222 (HEM14), as in step 7 of reaction sequence 4.
10. Protoporphyrin <=> Heme. Reaction R00310 (HEM15), as in step 8 of reaction sequence 4.

Reaction sequence 17 (genes listed for only part of it):
1. D-Ribulose 1,5-bisphosphate <=> 2-Phosphoglycolate + 3-Phospho-D-glycerate. Reaction R03140. No gene is listed for this step.
2. 2-Phosphoglycolate <=> Glycolate. Reaction R01334. No gene is listed for this step.
3. Glycolate + Oxygen <=> Glyoxylate + Hydrogen peroxide. Reaction R00475. No gene is listed for this step.
4. Hydrogen peroxide <=> Oxygen. 2 Hydrogen peroxide <=> Oxygen + 2 H2O (R00009, EC 1.11.1.6). Catalysed by catalase: CAT1 (QC764_508140), QC764_701060, CAT3 (QC764_701610), cat1 (QC764_704240).
5. From the product of step 3: Glyoxylate + L-Glutamate <=> 2-Oxoglutarate + Glycine. Glycine + 2-Oxoglutarate <=> Glyoxylate + L-Glutamate (R00372, EC 2.6.1.44). Catalysed by alanine-glyoxylate transaminase / serine-glyoxylate transaminase / serine-pyruvate transaminase: QC764_308220.
  Alternative to step 5: Glyoxylate => Glycine. L-Alanine + Glyoxylate <=> Pyruvate + Glycine (R00369, EC 2.6.1.44). Catalysed by alanine-glyoxylate transaminase / serine-glyoxylate transaminase / serine-pyruvate transaminase: QC764_308220.
6. Glycine <=> L-Serine. 5,10-Methylenetetrahydrofolate + Glycine + H2O <=> Tetrahydrofolate + L-Serine (R00945, EC 2.1.2.1). Catalysed by glycine hydroxymethyltransferase: CBS2 (QC764_400660), SHM2 (QC764_508990).
7. L-Serine + Glyoxylate <=> Hydroxypyruvate + Glycine (R00588, EC 2.6.1.45). Catalysed by alanine-glyoxylate transaminase / serine-glyoxylate transaminase / serine-pyruvate transaminase: QC764_308220.
8. Hydroxypyruvate <=> D-Glycerate. D-Glycerate + NAD+ <=> Hydroxypyruvate + NADH + H+ (R01388, EC 1.1.1.26). Catalysed by glyoxylate reductase: GOR1 (QC764_301850).
9. D-Glycerate <=> 3-Phospho-D-glycerate. ATP + D-Glycerate <=> ADP + 3-Phospho-D-glycerate (R01514, EC 2.7.1.31). Catalysed by D-glycerate 3-kinase: QC764_123800.
10. From the product of step 7: Glycine <=> Ammonia. Glycine + Tetrahydrofolate + NAD+ <=> 5,10-Methylenetetrahydrofolate + Ammonia + CO2 + NADH + H+ (R01221, EC 1.4.1.27). Catalysed by glycine cleavage system P protein (glycine dehydrogenase): GCV2 (QC764_122300); dihydrolipoyl dehydrogenase: LPD1 (QC764_505810); glycine cleavage system T protein (aminomethyltransferase): GCV1 (QC764_113750); glycine cleavage system H protein: GCV3 (QC764_206200).

Reaction sequence 18 (genes listed for only part of it):
1. L-Glutamyl-tRNA(Glu) <=> (S)-4-Amino-5-oxopentanoate. Reaction R04109. No gene is listed for this step.
2. (S)-4-Amino-5-oxopentanoate <=> 5-Aminolevulinate. Reaction R02272 (QC764_0065150, QC764_506860), as in step 3 of reaction sequence 16.
3. 5-Aminolevulinate <=> Porphobilinogen. Reaction R00036 (HEM2), as in step 2 of reaction sequence 4.
4. Porphobilinogen <=> Hydroxymethylbilane. Reaction R00084 (HEM3_1), as in step 3 of reaction sequence 4.
5. Hydroxymethylbilane <=> Uroporphyrinogen III. Reaction R03165 (HEM4), as in step 4 of reaction sequence 4.
6. Uroporphyrinogen III <=> Precorrin 2. 2 S-Adenosyl-L-methionine + Uroporphyrinogen III <=> 2 S-Adenosyl-L-homocysteine + Precorrin 2 (R03194, EC 2.1.1.107). Catalysed by uroporphyrin-III C-methyltransferase: MET1 (QC764_115370).
7. Precorrin 2 <=> Sirohydrochlorin. Precorrin 2 + NAD+ <=> Sirohydrochlorin + NADH + H+ (R03947, EC 1.3.1.76). Catalysed by precorrin-2 dehydrogenase / sirohydrochlorin ferrochelatase: MET8 (QC764_300330).
8. Sirohydrochlorin <=> Siroheme. Siroheme + 2 H+ <=> Fe2+ + Sirohydrochlorin (R02864, EC 4.99.1.4). Catalysed by precorrin-2 dehydrogenase / sirohydrochlorin ferrochelatase: MET8.

Reaction sequence 19:
1. GTP <=> 2,5-Diamino-6-(5-phospho-D-ribosylamino)pyrimidin-4(3H)-one. GTP + 4 H2O <=> Formate + 2,5-Diamino-6-(5-phospho-D-ribosylamino)pyrimidin-4(3H)-one + 2 Orthophosphate (R00425, EC 3.5.4.25). Catalysed by GTP cyclohydrolase II: RIB1 (QC764_213810).

Name of this pathway: Biosynthesis of secondary metabolites - Podospora pseudoanserina
KEGG pathway ppsa01110
Class: Pathway map
